Taurine and hypotaurine metabolism in Ligilactobacillus salivarius
Subsystem of Lactobacillus salivarius strain LMG 14477 (Tjmoutinho/Lactobacillus), a genome-scale metabolic model of Ligilactobacillus salivarius. It holds 3 reactions and 6 genes.
The model file names no subsystems; reactions are grouped by the subsystem or pathway that their identifiers have in BiGG, VMH, KEGG or MetaCyc, so a group may be only a fragment of its pathway.

- ATP + Acetate <-> ADP + Acetylphosphate in the cytosol. ATP:acetate phosphotransferase (EC 2.7.2.1, 2.7.2.15), encoded by 1624__SBML_DOTESBML_DOT__peg_._1312 or 1624__SBML_DOTESBML_DOT__peg_._1504 or 1624__SBML_DOTESBML_DOT__peg_._1597.
- Phosphate + Acetyl-CoA <-> CoA + Acetylphosphate in the cytosol. acetyl-CoA:phosphate acetyltransferase (EC 2.3.1.8), encoded by 1624__SBML_DOTESBML_DOT__peg_._1350.
- L-Arginine + Taurine <-> Ornithine + Taurocyamine in the cytosol. L-arginine:taurine amidinotransferase (EC 2.1.4.1), encoded by 1624__SBML_DOTESBML_DOT__peg_._23 or 1624__SBML_DOTESBML_DOT__peg_._81.